uracil degradation I (reductive) in an organism or community that the file does not name
Subsystem of L_lactis_NZ9000 (DriesClose/Validation-PaRMMoSaHN), a genome-scale metabolic model of an organism or community that the file does not name. It holds 3 reactions and 1 gene.

1. 5,6-Dihydrouracil:NADP+ oxidoreductase (rxn00720_c0), EC 1.3.1.2
   NADP + Hydrouracil ⇌ H+ + NADPH + Uracil  (cytosol)
   Genes: KDHFCO_06170
   KEGG R00978; MetaNetX MNXR97814

2. 5,6-Dihydrothymine:NADP+ oxidoreductase (rxn01028_c0), EC 1.3.1.2
   NADP + Dihydrothymine ⇌ H+ + NADPH + Thymine  (cytosol)
   Genes: KDHFCO_06170
   MetaNetX MNXR97815

3. 5,6-dihydro-5-fluorouracil:NADP+ 5-oxidoreductase (rxn11754_c0), EC 1.3.1.2
   H+ + NADPH + 5-FU ⇌ NADP + 5-Fluorodihydrouracil  (cytosol)
   Genes: KDHFCO_06170
   KEGG R08226; MetaNetX MNXR95070